# Cardiolipin Biosynthesis CL(i-12:0/a-13:0/a-17:0/i-19:0) (SMP0049513, PW050421)

Organism: Homo sapiens
Category: Disease

## Summary
Cardiolipin (CL) is an important component of the inner mitochondrial membrane where it constitutes about 20% of the total lipid composition. It is essential for the optimal function of numerous enzymes that are involved in mitochondrial energy metabolism. (Wikipedia) Cardiolipin biosynthesis occurs mainly in the mitochondria, but there also exists an alternative synthesis route for CDP-diacylglycerol that takes place in the endoplasmic reticulum. This second route may supplement this pathway. All membrane-localized enzymes are coloured dark green in the image. First, dihydroxyacetone phosphate (or glycerone phosphate) from glycolysis is used by the cytosolic enzyme glycerol-3-phosphate dehydrogenase [NAD(+)] to synthesize sn-glycerol 3-phosphate. Second, the mitochondrial outer membrane enzyme glycerol-3-phosphate acyltransferase esterifies an acyl-group to the sn-1 position of sn-glycerol 3-phosphate to form 1-acyl-sn-glycerol 3-phosphate (lysophosphatidic acid or LPA). Third, the enzyme 1-acyl-sn-glycerol-3-phosphate acyltransferase converts LPA into phosphatidic acid (PA or 1,2-diacyl-sn-glycerol 3-phosphate) by esterifying an acyl-group to the sn-2 position of the glycerol backbone. PA is then transferred to the inner mitochondrial membrane to continue cardiolipin synthesis. Fourth, magnesium-dependent phosphatidate cytidylyltransferase catalyzes the conversion of PA into CDP-diacylglycerol. Fifth, CDP-diacylglycerol--glycerol-3-phosphate 3-phosphatidyltransferase synthesizes phosphatidylglycerophosphate (PGP). Sixth, phosphatidylglycerophosphatase and protein-tyrosine phosphatase dephosphorylates PGP to form phosphatidylglycerol (PG). Last, cardiolipin synthase catalyzes the synthesis of cardiolipin by transferring a phosphatidyl group from a second CDP-diacylglycerol to PG. It requires a divalent metal cation cofactor. Newly synthesized cardiolipins undergo remodeling, a process carried out by the enzyme tafazzin. A mutated tafazzin gene disrupts this post-synthetic remodeling and causes Barth syndrome (BTHS), an X-linked human disease (PMID: 16973164). BTHS patients seem to lack acyl specificity and consequently, many potential cardiolipin species can exist (PMID: 16226238).

## Proteins
Phosphatidate cytidylyltransferase 2 (CDS2, O95674); Cardiolipin synthase (CRLS1, Q9UJA2); CDP-diacylglycerol--glycerol-3-phosphate 3-phosphatidyltransferase, mitochondrial (PGS1, Q32NB8); Glycerol-3-phosphate acyltransferase 1, mitochondrial (GPAM, Q9HCL2); Glycerol-3-phosphate dehydrogenase [NAD(+)], cytoplasmic (GPD1, P21695); Phosphatidylglycerophosphatase and protein-tyrosine phosphatase 1 (PTPMT1, Q8WUK0); 1-acyl-sn-glycerol-3-phosphate acyltransferase epsilon (AGPAT5, Q9NUQ2)

## Metabolites
Anteisotridecanoyl-CoA; CDP-DG(a-17:0/i-19:0); CDP-DG(i-12:0/a-13:0); CL(i-12:0/a-13:0/a-17:0/i-19:0); Coenzyme A; Cytidine monophosphate; Cytidine triphosphate; Dihydroxyacetone phosphate; Glycerol 3-phosphate; Hydrogen Ion; Isododecanoyl-CoA; LPA(i-12:0/0:0); NAD; NADH; PA(i-12:0/a-13:0); PG(i-12:0/a-13:0); PGP(i-12:0/a-13:0); Phosphate; Pyrophosphate; Water

## Reactions
1. NADH + Dihydroxyacetone phosphate + Hydrogen Ion => NAD + Glycerol 3-phosphate; enzyme: Glycerol-3-phosphate dehydrogenase [NAD(+)], cytoplasmic (GPD1)
2. Isododecanoyl-CoA + Glycerol 3-phosphate => Coenzyme A + LPA(i-12:0/0:0); enzyme: Glycerol-3-phosphate acyltransferase 1, mitochondrial (GPAM)
3. LPA(i-12:0/0:0) + Anteisotridecanoyl-CoA => Coenzyme A + PA(i-12:0/a-13:0); enzyme: 1-acyl-sn-glycerol-3-phosphate acyltransferase epsilon (AGPAT5)
4. Cytidine triphosphate + PA(i-12:0/a-13:0) => CDP-DG(i-12:0/a-13:0) + Pyrophosphate; enzyme: Phosphatidate cytidylyltransferase 2 (CDS2); EC 2.7.7.41
5. CDP-DG(i-12:0/a-13:0) + Glycerol 3-phosphate => Cytidine monophosphate + PGP(i-12:0/a-13:0); enzyme: CDP-diacylglycerol--glycerol-3-phosphate 3-phosphatidyltransferase, mitochondrial (PGS1); EC 2.7.8.5
6. Water + PGP(i-12:0/a-13:0) => PG(i-12:0/a-13:0) + Phosphate; enzyme: Phosphatidylglycerophosphatase and protein-tyrosine phosphatase 1 (PTPMT1)
7. CDP-DG(a-17:0/i-19:0) + PG(i-12:0/a-13:0) => Cytidine monophosphate + CL(i-12:0/a-13:0/a-17:0/i-19:0); enzyme: Cardiolipin synthase (CRLS1)

## Linked pathways
Glycolysis via Dihydroxyacetone phosphate

## References
PMID 16678169, PMID 21173190, PMID 22409430, PMID 18238778, PMID 16460752, PMID 24549054, PMID 7772607, PMID 14702039, PMID 17974005